Tyrosine metabolism in Homo sapiens
Subsystem of ecModel_batch (SysBioChalmers/EnzymeConstrained_humanModels), a genome-scale metabolic model of Homo sapiens. It holds 64 reactions and 17 genes.

reaction | equation | compartment | EC | gene rule | PMID
HMR_4702: HMR 4702 | homogentisate + NADPH + O2 -> CO2 + gentisate aldehyde + H2O + NADP+ | cytosol | 4.1.1.- | - | -
HMR_4703No1: (No1) | gentisate aldehyde [cytosol] + H2O [cytosol] + NAD+ [cytosol] + 9.2593e-06 prot_Q06278 [extracellular] -> 2,5-dihydroxybenzoate [cytosol] + 2 H+ [cytosol] + NADH [cytosol] | several | - | AOX1 | -
HMR_4704No1: (No1) | gentisate aldehyde [cytosol] + H2O [cytosol] + O2 [cytosol] + 9.2593e-06 prot_Q06278 [extracellular] -> 2,5-dihydroxybenzoate [cytosol] + H+ [cytosol] + H2O2 [cytosol] | several | - | AOX1 | -
arm_HMR_7689: (arm) | dopamine + PAPS -> pmet_HMR_7689 | cytosol | - | SULT1A1 or SULT1A4 or SULT1A3 | -
HMR_7689No1: (No1) | pmet_HMR_7689 [cytosol] + 0.0015432 prot_P50225 [extracellular] -> dopamine-3-O-sulfate [cytosol] + H+ [cytosol] + PAP [cytosol] | several | - | SULT1A1 | -
HMR_7689No2: (No2) | pmet_HMR_7689 [cytosol] + 0.0015432 prot_P0DMN0 [extracellular] -> dopamine-3-O-sulfate [cytosol] + H+ [cytosol] + PAP [cytosol] | several | - | SULT1A4 | -
HMR_7689No3: (No3) | pmet_HMR_7689 [cytosol] + 0.0015432 prot_P0DMM9 [extracellular] -> dopamine-3-O-sulfate [cytosol] + H+ [cytosol] + PAP [cytosol] | several | - | SULT1A3 | -
HMR_8094No1: (No1) | noradrenaline [cytosol] + PAPS [cytosol] + 0.0022401 prot_P0DMM9 [extracellular] -> H+ [cytosol] + norepinephrine sulfate [cytosol] + PAP [cytosol] | several | - | SULT1A3 | -
arm_HMR_8534: (arm) | PAPS + triiodothyronine -> pmet_HMR_8534 | cytosol | - | SULT1A1 or SULT1A4 or SULT1A3 | -
HMR_8534No1: (No1) | 0.0022401 prot_P50225 [extracellular] + pmet_HMR_8534 [cytosol] -> 3,5,3-triiodothyronine-4-sulfate [cytosol] + H+ [cytosol] + PAP [cytosol] | several | - | SULT1A1 | -
HMR_8534No2: (No2) | 0.0022401 prot_P0DMN0 [extracellular] + pmet_HMR_8534 [cytosol] -> 3,5,3-triiodothyronine-4-sulfate [cytosol] + H+ [cytosol] + PAP [cytosol] | several | - | SULT1A4 | -
HMR_8534No3: (No3) | 0.0022401 prot_P0DMM9 [extracellular] + pmet_HMR_8534 [cytosol] -> 3,5,3-triiodothyronine-4-sulfate [cytosol] + H+ [cytosol] + PAP [cytosol] | several | - | SULT1A3 | -
arm_HMR_8535: (arm) | PAPS + tyramine -> pmet_HMR_8535 | cytosol | - | SULT1A1 or SULT1A4 or SULT1A3 | -
HMR_8535No1: (No1) | 0.0022401 prot_P50225 [extracellular] + pmet_HMR_8535 [cytosol] -> H+ [cytosol] + PAP [cytosol] + tyramine-O-sulfate [cytosol] | several | - | SULT1A1 | -
HMR_8535No2: (No2) | 0.0022401 prot_P0DMN0 [extracellular] + pmet_HMR_8535 [cytosol] -> H+ [cytosol] + PAP [cytosol] + tyramine-O-sulfate [cytosol] | several | - | SULT1A4 | -
HMR_8535No3: (No3) | 0.0022401 prot_P0DMM9 [extracellular] + pmet_HMR_8535 [cytosol] -> H+ [cytosol] + PAP [cytosol] + tyramine-O-sulfate [cytosol] | several | - | SULT1A3 | -
arm_DOPASULT4: Dopamine 4-O-Sulfotransferase (arm) | dopamine + PAPS -> pmet_DOPASULT4 | cytosol | - | SULT1A1 or SULT1A3 | -
DOPASULT4No1: Dopamine 4-O-Sulfotransferase (No1) | 0.0015432 prot_P50225 [extracellular] + pmet_DOPASULT4 [cytosol] -> H+ [cytosol] + PAP [cytosol] + Dopamine 4-O-Sulphate [cytosol] | several | - | SULT1A1 | -
DOPASULT4No2: Dopamine 4-O-Sulfotransferase (No2) | 0.0015432 prot_P0DMM9 [extracellular] + pmet_DOPASULT4 [cytosol] -> H+ [cytosol] + PAP [cytosol] + Dopamine 4-O-Sulphate [cytosol] | several | - | SULT1A3 | -
arm_UDPG4DOPA: Dopamine 4-O-Glucuronidation (arm) | dopamine + UDP-glucuronate -> pmet_UDPG4DOPA | cytosol | - | (CHPF and CHSY1) or CSGALNACT1 or CSGALNACT2 | -
UDPG4DOPANo1: Dopamine 4-O-Glucuronidation (No1) | 0.002451 prot_Q8IZ52 [extracellular] + 0.002451 prot_Q86X52 [extracellular] + pmet_UDPG4DOPA [cytosol] -> H+ [cytosol] + UDP [cytosol] + Dopamine-4-O-Glucuronide [cytosol] | several | - | CHPF and CHSY1 | -
UDPG4DOPANo2: Dopamine 4-O-Glucuronidation (No2) | 5.0875e-08 prot_Q8TDX6 [extracellular] + pmet_UDPG4DOPA [cytosol] -> H+ [cytosol] + UDP [cytosol] + Dopamine-4-O-Glucuronide [cytosol] | several | - | CSGALNACT1 | -
UDPG4DOPANo3: Dopamine 4-O-Glucuronidation (No3) | 5.0875e-08 prot_Q8N6G5 [extracellular] + pmet_UDPG4DOPA [cytosol] -> H+ [cytosol] + UDP [cytosol] + Dopamine-4-O-Glucuronide [cytosol] | several | - | CSGALNACT2 | -
arm_UDPG3DOPA: Dopamine 3-O-Glucuronidation (arm) | dopamine + UDP-glucuronate -> pmet_UDPG3DOPA | cytosol | - | (CHPF and CHSY1) or CSGALNACT1 or CSGALNACT2 | -
UDPG3DOPANo1: Dopamine 3-O-Glucuronidation (No1) | 0.002451 prot_Q8IZ52 [extracellular] + 0.002451 prot_Q86X52 [extracellular] + pmet_UDPG3DOPA [cytosol] -> H+ [cytosol] + UDP [cytosol] + Dopamine-3-O-Glucuronide [cytosol] | several | - | CHPF and CHSY1 | -
UDPG3DOPANo2: Dopamine 3-O-Glucuronidation (No2) | 5.0875e-08 prot_Q8TDX6 [extracellular] + pmet_UDPG3DOPA [cytosol] -> H+ [cytosol] + UDP [cytosol] + Dopamine-3-O-Glucuronide [cytosol] | several | - | CSGALNACT1 | -
UDPG3DOPANo3: Dopamine 3-O-Glucuronidation (No3) | 5.0875e-08 prot_Q8N6G5 [extracellular] + pmet_UDPG3DOPA [cytosol] -> H+ [cytosol] + UDP [cytosol] + Dopamine-3-O-Glucuronide [cytosol] | several | - | CSGALNACT2 | -
34DHPEARNo1: 3, 4-Dihydroxyphenylethanol:NADP+ Reductase (No1) | 3,4-dihydroxyphenylacetaldehyde [cytosol] + H+ [cytosol] + NADPH [cytosol] + 4.2735e-05 prot_P14550 [extracellular] -> NADP+ [cytosol] + 3,4-Dihydroxyphenylethanol [cytosol] | several | - | AKR1A1 | -
RE3198C: RE3198 | H+ + L-dopachrome + NADH -> 2-carboxy-2,3-dihydro-5,6-dihydroxyindole + NAD+ | cytosol | - | - | -
RE3198C_REV: RE3198C (reversible) | 2-carboxy-2,3-dihydro-5,6-dihydroxyindole + NAD+ -> H+ + L-dopachrome + NADH | cytosol | - | - | -
DACT: 2, 3-Dihydro-1H-Indole-5, 6-Dione Tautomerization | 2,3-Dihydro-1H-Indole-5,6-Dione -> dopaminochrome | cytosol | - | - | -
DACT_REV: 2, 3-Dihydro-1H-Indole-5, 6-Dione Tautomerization (reversible) | dopaminochrome -> 2,3-Dihydro-1H-Indole-5,6-Dione | cytosol | - | - | -
NADPQNOXRNo1: Dt-Diaphorase: NADP Quinone Oxireductase (No1) | H+ [cytosol] + NADPH [cytosol] + 2,3-Dihydro-1H-Indole-5,6-Dione [cytosol] + 5.2709e-06 prot_P15559 [extracellular] -> leukoaminochrome [cytosol] + NADP+ [cytosol] | several | - | NQO1 | -
NADQNOXRNo1: Dt-Diaphorase: NAD Quinone Oxireductase (No1) | H+ [cytosol] + NADH [cytosol] + 2,3-Dihydro-1H-Indole-5,6-Dione [cytosol] + 1.4468e-06 prot_P15559 [extracellular] -> leukoaminochrome [cytosol] + NAD+ [cytosol] | several | - | NQO1 | -
DACGSTNo1: 2, 3-Dihydro-1H-Indole-5, 6-Dione Glutathione Conjugation (No1) | GSH [cytosol] + 2,3-Dihydro-1H-Indole-5,6-Dione [cytosol] + 2.0276e-07 prot_P28161 [extracellular] -> 4-S-Glutathionyl-5,6-Dihydroxyindoline [cytosol] | several | - | GSTM2 | -
DACGST_REVNo1: 2, 3-Dihydro-1H-Indole-5, 6-Dione Glutathione Conjugation (reversible) (No1) | 4-S-Glutathionyl-5,6-Dihydroxyindoline [cytosol] + 2.8935e-08 prot_P28161 [extracellular] -> GSH [cytosol] + 2,3-Dihydro-1H-Indole-5,6-Dione [cytosol] | several | - | GSTM2 | -
HMR_3935No1: (No1) | formaldehyde [cytosol] + GSH [cytosol] + 0.0021872 prot_P35914 [extracellular] -> hydroxymethylglutathione [cytosol] | several | - | HMGCL | -
HMR_3935_REVNo1: (reversible) (No1) | hydroxymethylglutathione [cytosol] + 0.0021872 prot_P35914 [extracellular] -> formaldehyde [cytosol] + GSH [cytosol] | several | - | HMGCL | -
arm_HMR_8530: (arm) | formaldehyde + GSH + NAD+ -> pmet_HMR_8530 | cytosol | - | ADHFE1 or ADH5 | -
HMR_8530No1: (No1) | 0.0064977 prot_Q8IWW8 [extracellular] + pmet_HMR_8530 [cytosol] -> formylglutathione [cytosol] + H+ [cytosol] + NADH [cytosol] | several | - | ADHFE1 | -
arm_HMR_8530_REV: (reversible) (arm) | formylglutathione + H+ + NADH -> pmet_HMR_8530_REV | cytosol | - | ADHFE1 or ADH5 | -
HMR_8530_REVNo1: (reversible) (No1) | 0.0064977 prot_Q8IWW8 [extracellular] + pmet_HMR_8530_REV [cytosol] -> formaldehyde [cytosol] + GSH [cytosol] + NAD+ [cytosol] | several | - | ADHFE1 | -
HMR_8530_REVNo2: (reversible) (No2) | 5.4466e-07 prot_P11766 [extracellular] + pmet_HMR_8530_REV [cytosol] -> formaldehyde [cytosol] + GSH [cytosol] + NAD+ [cytosol] | several | - | ADH5 | -
HMR_8530No2: (No2) | 1.5288e-07 prot_P11766 [extracellular] + pmet_HMR_8530 [cytosol] -> formylglutathione [cytosol] + H+ [cytosol] + NADH [cytosol] | several | - | ADH5 | -
arm_HMR_4683: (arm) | H2O + NAD+ + phenylacetaldehyde -> pmet_HMR_4683 | cytosol | - | ALDH3B1 or ALDH1A3 | -
HMR_4683No1: (No1) | 6.132e-06 prot_P43353 [extracellular] + pmet_HMR_4683 [cytosol] -> 2 H+ [cytosol] + NADH [cytosol] + phenylacetate [cytosol] | several | - | ALDH3B1 | -
arm_HMR_4686: (arm) | 2 H+ + NADPH + phenylacetate -> pmet_HMR_4686 | cytosol | - | ALDH3B1 or ALDH1A3 | -
HMR_4686No1: (No1) | 5.2411e-06 prot_P43353 [extracellular] + pmet_HMR_4686 [cytosol] -> H2O [cytosol] + NADP+ [cytosol] + phenylacetaldehyde [cytosol] | several | - | ALDH3B1 | -
arm_HMR_4686_REV: (reversible) (arm) | H2O + NADP+ + phenylacetaldehyde -> pmet_HMR_4686_REV | cytosol | - | ALDH3B1 or ALDH1A3 | -
HMR_4686_REVNo1: (reversible) (No1) | 7.1592e-06 prot_P43353 [extracellular] + pmet_HMR_4686_REV [cytosol] -> 2 H+ [cytosol] + NADPH [cytosol] + phenylacetate [cytosol] | several | - | ALDH3B1 | -
HMR_4686_REVNo2: (reversible) (No2) | 7.1592e-06 prot_P47895 [extracellular] + pmet_HMR_4686_REV [cytosol] -> 2 H+ [cytosol] + NADPH [cytosol] + phenylacetate [cytosol] | several | - | ALDH1A3 | -
HMR_4686No2: (No2) | 5.2411e-06 prot_P47895 [extracellular] + pmet_HMR_4686 [cytosol] -> H2O [cytosol] + NADP+ [cytosol] + phenylacetaldehyde [cytosol] | several | - | ALDH1A3 | -
HMR_4683No2: (No2) | 6.132e-06 prot_P47895 [extracellular] + pmet_HMR_4683 [cytosol] -> 2 H+ [cytosol] + NADH [cytosol] + phenylacetate [cytosol] | several | - | ALDH1A3 | -
arm_HMR_4685: (arm) | H2O + NAD+ + phenylacetaldehyde -> pmet_HMR_4685 | mitochondria | - | ALDH3B1 or ALDH1A3 | -
HMR_4685No1: (No1) | 6.132e-06 prot_P43353 [extracellular] + pmet_HMR_4685 [mitochondria] -> 2 H+ [mitochondria] + NADH [mitochondria] + phenylacetate [mitochondria] | several | - | ALDH3B1 | -
arm_HMR_4687: (arm) | 2 H+ + NADPH + phenylacetate -> pmet_HMR_4687 | mitochondria | - | ALDH3B1 or ALDH1A3 | -
HMR_4687No1: (No1) | 5.2411e-06 prot_P43353 [extracellular] + pmet_HMR_4687 [mitochondria] -> H2O [mitochondria] + NADP+ [mitochondria] + phenylacetaldehyde [mitochondria] | several | - | ALDH3B1 | -
arm_HMR_4687_REV: (reversible) (arm) | H2O + NADP+ + phenylacetaldehyde -> pmet_HMR_4687_REV | mitochondria | - | ALDH3B1 or ALDH1A3 | -
HMR_4687_REVNo1: (reversible) (No1) | 7.1592e-06 prot_P43353 [extracellular] + pmet_HMR_4687_REV [mitochondria] -> 2 H+ [mitochondria] + NADPH [mitochondria] + phenylacetate [mitochondria] | several | - | ALDH3B1 | -
HMR_4687_REVNo2: (reversible) (No2) | 7.1592e-06 prot_P47895 [extracellular] + pmet_HMR_4687_REV [mitochondria] -> 2 H+ [mitochondria] + NADPH [mitochondria] + phenylacetate [mitochondria] | several | - | ALDH1A3 | -
HMR_4687No2: (No2) | 5.2411e-06 prot_P47895 [extracellular] + pmet_HMR_4687 [mitochondria] -> H2O [mitochondria] + NADP+ [mitochondria] + phenylacetaldehyde [mitochondria] | several | - | ALDH1A3 | -
HMR_4685No2: (No2) | 6.132e-06 prot_P47895 [extracellular] + pmet_HMR_4685 [mitochondria] -> 2 H+ [mitochondria] + NADH [mitochondria] + phenylacetate [mitochondria] | several | - | ALDH1A3 | -
VANILPYRcNo1: Formation of Vanilpyruvic Acid from Vanilalanine (No1) | 3-O-methyldopa [cytosol] + AKG [cytosol] + 2.4719e-06 prot_Q8TD30 [extracellular] -> glutamate [cytosol] + Vanilpyruvic Acid [cytosol] | several | - | GPT2 | -
VANILPYRc_REVNo1: Formation of Vanilpyruvic Acid from Vanilalanine (reversible) (No1) | glutamate [cytosol] + Vanilpyruvic Acid [cytosol] + 2.4719e-06 prot_Q8TD30 [extracellular] -> 3-O-methyldopa [cytosol] + AKG [cytosol] | several | - | GPT2 | -